Pathway: Microbial metabolism in diverse environments - Methylovulum psychrotolerans (part 1 of 2)
KEGG pathway mpsy01120
Organism: Methylovulum psychrotolerans (Prokaryotes > Bacteria > other Gammaproteobacteria > Methylovulum)
Projected from a reference pathway through KEGG orthologs, so not all of it need apply to this organism.
Class: Pathway map

## Pentose phosphate pathway, oxidative phase, glucose-6P => ribulose-5P (module M00006, complete in this genome)
1. beta-D-Glucose 6-phosphate <=> D-Glucono-1,5-lactone 6-phosphate. beta-D-Glucose 6-phosphate + NADP+ <=> D-Glucono-1,5-lactone 6-phosphate + NADPH + H+ (R02736, EC 1.1.1.363, 1.1.1.49). Catalysed by glucose-6-phosphate 1-dehydrogenase: CEK71_00175, zwf (CEK71_12285). Alternatively: beta-D-Glucose 6-phosphate + NAD+ <=> D-Glucono-1,5-lactone 6-phosphate + NADH + H+ (R10907, EC 1.1.1.363). Catalysed by glucose-6-phosphate 1-dehydrogenase: CEK71_00175, zwf.
2. D-Glucono-1,5-lactone 6-phosphate <=> 6-Phospho-D-gluconate. D-Glucono-1,5-lactone 6-phosphate + H2O <=> 6-Phospho-D-gluconate (R02035, EC 3.1.1.31). Catalysed by 6-phosphogluconolactonase: pgl (CEK71_00170).
3. 6-Phospho-D-gluconate <=> D-Ribulose 5-phosphate. 6-Phospho-D-gluconate + NADP+ <=> D-Ribulose 5-phosphate + CO2 + NADPH + H+ (R01528, EC 1.1.1.44). Catalysed by 6-phosphogluconate dehydrogenase: CEK71_00180. Alternatively: 6-Phospho-D-gluconate + NAD+ <=> D-Ribulose 5-phosphate + CO2 + NADH + H+ (R10221, EC 1.1.1.343). Catalysed by 6-phosphogluconate dehydrogenase: CEK71_00180.

## Pentose phosphate pathway, non-oxidative phase, fructose-6P => ribose-5P (module M00007, complete in this genome)
1. D-Fructose 6-phosphate + D-Glyceraldehyde 3-phosphate <=> D-Erythrose 4-phosphate + D-Xylulose 5-phosphate (R01067, EC 2.2.1.1). Catalysed by transketolase: tkt (CEK71_00425).
2. D-Erythrose 4-phosphate + D-Fructose 6-phosphate <=> Sedoheptulose 7-phosphate + D-Glyceraldehyde 3-phosphate. Sedoheptulose 7-phosphate + D-Glyceraldehyde 3-phosphate <=> D-Erythrose 4-phosphate + D-Fructose 6-phosphate (R08575, EC 2.2.1.2). Catalysed by transaldolase: tal (CEK71_00410).
3. Sedoheptulose 7-phosphate + D-Glyceraldehyde 3-phosphate <=> D-Ribose 5-phosphate + D-Xylulose 5-phosphate (R01641, EC 2.2.1.1). Catalysed by transketolase: tkt.
4. D-Xylulose 5-phosphate <=> D-Ribulose 5-phosphate. D-Ribulose 5-phosphate <=> D-Xylulose 5-phosphate (R01529, EC 5.1.3.1). Catalysed by ribulose-phosphate 3-epimerase: CEK71_00770.
5. D-Ribulose 5-phosphate <=> D-Ribose 5-phosphate. Reaction R01056. No gene is listed for this step.

## Entner-Doudoroff pathway, glucose-6P => glyceraldehyde-3P + pyruvate (module M00008, complete in this genome)
1. beta-D-Glucose 6-phosphate <=> D-Glucono-1,5-lactone 6-phosphate. Reaction R02736 (CEK71_00175, zwf), as in step 1 of module M00006.
2. D-Glucono-1,5-lactone 6-phosphate <=> 6-Phospho-D-gluconate. Reaction R02035 (pgl), as in step 2 of module M00006.
3. 6-Phospho-D-gluconate <=> 2-Dehydro-3-deoxy-6-phospho-D-gluconate. 6-Phospho-D-gluconate <=> 2-Dehydro-3-deoxy-6-phospho-D-gluconate + H2O (R02036, EC 4.2.1.12). Catalysed by phosphogluconate dehydratase: CEK71_12290.
4. 2-Dehydro-3-deoxy-6-phospho-D-gluconate <=> D-Glyceraldehyde 3-phosphate + Pyruvate (R05605, EC 4.1.2.14). Catalysed by 2-dehydro-3-deoxyphosphogluconate aldolase / (4S)-4-hydroxy-2-oxoglutarate aldolase: CEK71_12300.

## Assimilatory sulfate reduction, sulfate => H2S (module M00176, complete in this genome)
1. Sulfate <=> Adenylyl sulfate. ATP + Sulfate <=> Diphosphate + Adenylyl sulfate (R00529, EC 2.7.7.4). Catalysed by sulfate adenylyltransferase subunit 1: CEK71_03925; sulfate adenylyltransferase subunit 2: CEK71_03915.
2. Adenylyl sulfate <=> 3'-Phosphoadenylyl sulfate. ATP + Adenylyl sulfate <=> ADP + 3'-Phosphoadenylyl sulfate (R00509, EC 2.7.1.25). Catalysed by adenylylsulfate kinase: cysC (CEK71_08385).
3. 3'-Phosphoadenylyl sulfate <=> Sulfite. Thioredoxin + 3'-Phosphoadenylyl sulfate <=> Thioredoxin disulfide + Sulfite + Adenosine 3',5'-bisphosphate (R02021, EC 1.8.4.8). Catalysed by phosphoadenosine phosphosulfate reductase: CEK71_06840.
4. Sulfite <=> Hydrogen sulfide. Hydrogen sulfide + 3 NADP+ + 3 H2O <=> Sulfite + 3 NADPH + 3 H+ (R00858, EC 1.8.1.2). Catalysed by sulfite reductase (NADPH) flavoprotein alpha-component: CEK71_16520; sulfite reductase (NADPH) hemoprotein beta-component: CEK71_07690.

## Pentose phosphate pathway, archaea, fructose-6P => ribose-5P (module M00580, complete in this genome)
1. D-Fructose 6-phosphate <=> D-arabino-Hex-3-ulose 6-phosphate. D-arabino-Hex-3-ulose 6-phosphate <=> D-Fructose 6-phosphate (R05339, EC 5.3.1.27). Catalysed by 6-phospho-3-hexuloisomerase: hxlB (CEK71_00430); 3-hexulose-6-phosphate synthase / 6-phospho-3-hexuloisomerase: CEK71_18985.
2. D-arabino-Hex-3-ulose 6-phosphate <=> D-Ribulose 5-phosphate. D-Ribulose 5-phosphate + Formaldehyde <=> D-arabino-Hex-3-ulose 6-phosphate (R05338, EC 4.1.2.43). Catalysed by 3-hexulose-6-phosphate synthase: hxlA (CEK71_00435); 3-hexulose-6-phosphate synthase / 6-phospho-3-hexuloisomerase: CEK71_18985.
3. D-Ribulose 5-phosphate <=> D-Ribose 5-phosphate. Reaction R01056. No gene is listed for this step.

## CAM (Crassulacean acid metabolism), dark (module M00168, complete in this genome)
1. Phosphoenolpyruvate + CO2 <=> Oxaloacetate. Orthophosphate + Oxaloacetate <=> H2O + Phosphoenolpyruvate + CO2 (R00345, EC 4.1.1.31). Catalysed by phosphoenolpyruvate carboxylase: CEK71_01510.
2. Oxaloacetate <=> (S)-Malate. (S)-Malate + NAD+ <=> Oxaloacetate + NADH + H+ (R00342, EC 1.1.1.37). Catalysed by malate dehydrogenase: CEK71_10725.

## Pentose phosphate pathway (Pentose phosphate cycle) (module M00004, partly present)
1. beta-D-Glucose 6-phosphate <=> D-Glucono-1,5-lactone 6-phosphate. Reaction R02736 (CEK71_00175, zwf), as in step 1 of module M00006. Alternatively: Reaction R10907 (CEK71_00175, zwf), as in step 1 of module M00006.
2. D-Glucono-1,5-lactone 6-phosphate <=> 6-Phospho-D-gluconate. Reaction R02035 (pgl), as in step 2 of module M00006.
3. 6-Phospho-D-gluconate <=> D-Ribulose 5-phosphate. Reaction R01528 (CEK71_00180), as in step 3 of module M00006. Alternatively: Reaction R10221 (CEK71_00180), as in step 3 of module M00006.
4. D-Ribulose 5-phosphate <=> D-Xylulose 5-phosphate. Reaction R01529 (CEK71_00770), as in step 4 of module M00007.
5. From the product of step 3: D-Ribulose 5-phosphate <=> D-Ribose 5-phosphate. Reaction R01056. No gene is listed for this step.
6. D-Ribose 5-phosphate + D-Xylulose 5-phosphate <=> Sedoheptulose 7-phosphate + D-Glyceraldehyde 3-phosphate. Reaction R01641 (tkt), as in step 3 of module M00007.
7. Sedoheptulose 7-phosphate + D-Glyceraldehyde 3-phosphate <=> D-Erythrose 4-phosphate + D-Fructose 6-phosphate. Reaction R08575 (tal), as in step 2 of module M00007.
8. D-Erythrose 4-phosphate + D-Xylulose 5-phosphate <=> D-Fructose 6-phosphate + D-Glyceraldehyde 3-phosphate. Reaction R01067 (tkt), as in step 1 of module M00007.
9. D-Fructose 6-phosphate <=> alpha-D-Glucose 6-phosphate. alpha-D-Glucose 6-phosphate <=> D-Fructose 6-phosphate (R13199, EC 5.3.1.9). Catalysed by glucose-6-phosphate isomerase: CEK71_04780.
10. alpha-D-Glucose 6-phosphate <=> beta-D-Glucose 6-phosphate (R02739, EC 5.3.1.9). Catalysed by glucose-6-phosphate isomerase: CEK71_04780.

## Reductive citrate cycle (Arnon-Buchanan cycle) (module M00173, partly present)
1. Acetyl-CoA <=> Pyruvate. 2 Reduced ferredoxin + Acetyl-CoA + CO2 + 2 H+ <=> 2 Oxidized ferredoxin + Pyruvate + CoA (R01196, EC 1.2.7.1). Catalysed by pyruvate-ferredoxin/flavodoxin oxidoreductase: nifJ (CEK71_06405). Alternatively: Pyruvate + CoA + Oxidized flavodoxin <=> Acetyl-CoA + CO2 + Reduced flavodoxin (R10866, EC 1.2.8.1). Catalysed by pyruvate-ferredoxin/flavodoxin oxidoreductase: nifJ.
2. Pyruvate <=> Phosphoenolpyruvate. ATP + Pyruvate + H2O <=> AMP + Phosphoenolpyruvate + Orthophosphate (R00199, EC 2.7.9.2). Catalysed by pyruvate, water dikinase: CEK71_01190.
3. Phosphoenolpyruvate <=> Oxaloacetate. Reaction R00345 (CEK71_01510), as in step 1 of module M00168.
4. Oxaloacetate <=> (S)-Malate. Reaction R00342 (CEK71_10725), as in step 2 of module M00168.
5. (S)-Malate <=> Fumarate. (S)-Malate <=> Fumarate + H2O (R01082, EC 4.2.1.2). Catalysed by fumarate hydratase, class II: aspA (CEK71_04400).
6. Fumarate <=> Succinate. Quinone + Succinate <=> Hydroquinone + Fumarate (R02164, EC 1.3.5.1). Catalysed by succinate dehydrogenase flavoprotein subunit: CEK71_07580; succinate dehydrogenase iron-sulfur subunit: CEK71_07570; succinate dehydrogenase cytochrome b subunit: sdhC (CEK71_07590); succinate dehydrogenase membrane anchor subunit: sdhD (CEK71_07585).
7. Succinate <=> Succinyl-CoA. ATP + Succinate + CoA <=> ADP + Orthophosphate + Succinyl-CoA (R00405, EC 6.2.1.5). Catalysed by succinyl-CoA synthetase alpha subunit: CEK71_16675; succinyl-CoA synthetase beta subunit: CEK71_16670.
8. Succinyl-CoA <=> 2-Oxoglutarate. Reaction R01197. No gene is listed for this step.
9. 2-Oxoglutarate <=> Isocitrate. Reaction R00267. No gene is listed for this step.
10. Isocitrate <=> cis-Aconitate. Isocitrate <=> cis-Aconitate + H2O (R01900, EC 4.2.1.3). Catalysed by aconitate hydratase 2 / 2-methylisocitrate dehydratase: acnB (CEK71_09165).
11. cis-Aconitate <=> Citrate. Citrate <=> cis-Aconitate + H2O (R01325, EC 4.2.1.3). Catalysed by aconitate hydratase 2 / 2-methylisocitrate dehydratase: acnB.
12. Citrate <=> (3S)-Citryl-CoA. Reaction R01322. No gene is listed for this step.
13. (3S)-Citryl-CoA <=> Oxaloacetate + Acetyl-CoA. Reaction R00354. No gene is listed for this step.

## Reductive pentose phosphate cycle (Calvin cycle) (module M00165, partly present)
1. CO2 + D-Ribulose 1,5-bisphosphate <=> 3-Phospho-D-glycerate. Reaction R00024. No gene is listed for this step.
2. 3-Phospho-D-glycerate <=> 3-Phospho-D-glyceroyl phosphate. ATP + 3-Phospho-D-glycerate <=> ADP + 3-Phospho-D-glyceroyl phosphate (R01512, EC 2.7.2.3). Catalysed by phosphoglycerate kinase: pgk (CEK71_15600).
3. 3-Phospho-D-glyceroyl phosphate <=> D-Glyceraldehyde 3-phosphate. D-Glyceraldehyde 3-phosphate + Orthophosphate + NAD+ <=> 3-Phospho-D-glyceroyl phosphate + NADH + H+ (R01061, EC 1.2.1.12). Catalysed by glyceraldehyde 3-phosphate dehydrogenase (phosphorylating): gap (CEK71_15560).
4. D-Glyceraldehyde 3-phosphate <=> Glycerone phosphate (R01015, EC 5.3.1.1). Catalysed by triosephosphate isomerase (TIM): CEK71_14395.
5. D-Glyceraldehyde 3-phosphate + Glycerone phosphate <=> D-Fructose 1,6-bisphosphate. D-Fructose 1,6-bisphosphate <=> Glycerone phosphate + D-Glyceraldehyde 3-phosphate (R01068, EC 4.1.2.13). Catalysed by fructose-bisphosphate aldolase, class II: CEK71_00405.
6. D-Fructose 1,6-bisphosphate <=> D-Fructose 6-phosphate. D-Fructose 1,6-bisphosphate + H2O <=> D-Fructose 6-phosphate + Orthophosphate (R00762, EC 3.1.3.11). Catalysed by fructose-1,6-bisphosphatase I: CEK71_08865.
7. D-Fructose 6-phosphate + D-Glyceraldehyde 3-phosphate <=> D-Erythrose 4-phosphate + D-Xylulose 5-phosphate. Reaction R01067 (tkt), as in step 1 of module M00007.
8. D-Erythrose 4-phosphate + Glycerone phosphate <=> Sedoheptulose 1,7-bisphosphate. Sedoheptulose 1,7-bisphosphate <=> Glycerone phosphate + D-Erythrose 4-phosphate (R01829, EC 4.1.2.13). Catalysed by fructose-bisphosphate aldolase, class II: CEK71_00405.
9. From the product of step 7: D-Erythrose 4-phosphate + D-Fructose 6-phosphate <=> Sedoheptulose 7-phosphate + D-Glyceraldehyde 3-phosphate. Reaction R08575 (tal), as in step 2 of module M00007.
10. From the product of step 8: Sedoheptulose 1,7-bisphosphate <=> Sedoheptulose 7-phosphate. Reaction R01845. No gene is listed for this step.
11. Sedoheptulose 7-phosphate + D-Glyceraldehyde 3-phosphate <=> D-Ribose 5-phosphate + D-Xylulose 5-phosphate. Reaction R01641 (tkt), as in step 3 of module M00007.
12. D-Ribose 5-phosphate <=> D-Ribulose 5-phosphate. Reaction R01056. No gene is listed for this step.
13. From the product of step 11: D-Xylulose 5-phosphate <=> D-Ribulose 5-phosphate. Reaction R01529 (CEK71_00770), as in step 4 of module M00007.
14. D-Ribulose 5-phosphate <=> D-Ribulose 1,5-bisphosphate. Reaction R01523. No gene is listed for this step.

## Formaldehyde assimilation, serine pathway (module M00346, partly present)
1. Glycine <=> L-Serine. 5,10-Methylenetetrahydrofolate + Glycine + H2O <=> Tetrahydrofolate + L-Serine (R00945, EC 2.1.2.1). Catalysed by glycine hydroxymethyltransferase: glyA (CEK71_10740).
2. L-Serine <=> Hydroxypyruvate. L-Serine + Glyoxylate <=> Hydroxypyruvate + Glycine (R00588, EC 2.6.1.45). Catalysed by alanine-glyoxylate transaminase / serine-glyoxylate transaminase / serine-pyruvate transaminase: CEK71_18030.
3. Hydroxypyruvate <=> D-Glycerate. Reaction R01388. No gene is listed for this step.
4. D-Glycerate <=> 2-Phospho-D-glycerate. D-Glycerate + ATP <=> 2-Phospho-D-glycerate + ADP (R08572, EC 2.7.1.165). Catalysed by glycerate 2-kinase: CEK71_10735.
5. 2-Phospho-D-glycerate <=> Phosphoenolpyruvate. 2-Phospho-D-glycerate <=> Phosphoenolpyruvate + H2O (R00658, EC 4.2.1.11). Catalysed by enolase 1/2/3: CEK71_02735.
6. Phosphoenolpyruvate <=> Oxaloacetate. Reaction R00345 (CEK71_01510), as in step 1 of module M00168.
7. Oxaloacetate <=> (S)-Malate. Reaction R00342 (CEK71_10725), as in step 2 of module M00168.
8. (S)-Malate <=> L-Malyl-CoA. ATP + (S)-Malate + CoA <=> ADP + Orthophosphate + L-Malyl-CoA (R01256, EC 6.2.1.9). Catalysed by malate-CoA ligase subunit alpha: CEK71_18045; malate-CoA ligase subunit beta: CEK71_18040.
9. L-Malyl-CoA <=> Glyoxylate. L-Malyl-CoA <=> Acetyl-CoA + Glyoxylate (R00473, EC 4.1.3.24). Catalysed by malyl-CoA/(S)-citramalyl-CoA lyase: CEK71_18035.
10. Glyoxylate <=> Glycine. Reaction R00588 (CEK71_18030), as in step 2 of module M00346.

## Ectoine biosynthesis, aspartate => ectoine (module M00033, partly present)
1. L-Aspartate <=> 4-Phospho-L-aspartate. ATP + L-Aspartate <=> ADP + 4-Phospho-L-aspartate (R00480, EC 2.7.2.4). Catalysed by aspartate kinase: CEK71_14545.
2. 4-Phospho-L-aspartate <=> L-Aspartate 4-semialdehyde. L-Aspartate 4-semialdehyde + Orthophosphate + NADP+ <=> 4-Phospho-L-aspartate + NADPH + H+ (R02291, EC 1.2.1.11). Catalysed by aspartate-semialdehyde dehydrogenase: CEK71_02550.
3. L-Aspartate 4-semialdehyde <=> L-2,4-Diaminobutanoate. L-Glutamate + L-Aspartate 4-semialdehyde <=> 2-Oxoglutarate + L-2,4-Diaminobutanoate (R06977, EC 2.6.1.76). Catalysed by diaminobutyrate-2-oxoglutarate transaminase: CEK71_01160.
4. L-2,4-Diaminobutanoate <=> N(gamma)-Acetyldiaminobutyrate. Reaction R06978. No gene is listed for this step.
5. N(gamma)-Acetyldiaminobutyrate <=> Ectoine. Reaction R06979. No gene is listed for this step.

## Assimilatory nitrate reduction, nitrate => ammonia (module M00531, partly present)
1. Nitrate <=> Nitrite. Nitrite + Acceptor + H2O <=> Nitrate + Reduced acceptor (R00798, EC 1.7.99.-). Catalysed by assimilatory nitrate reductase catalytic subunit: CEK71_13690.
2. Nitrite <=> Ammonia. Ammonia + 3 NAD+ + 2 H2O <=> Nitrite + 3 NADH + 3 H+ (R00787, EC 1.7.1.15, 1.7.1.4). Catalysed by nitrite reductase (NADH) large subunit: CEK71_13190; nitrite reductase (NADH) small subunit: nirD (CEK71_13185); nitrite reductase [NAD(P)H] large subunit: CEK71_13175. Alternatively: Ammonia + 3 NADP+ + 2 H2O <=> Nitrite + 3 NADPH + 3 H+ (R00789, EC 1.7.1.4). Catalysed by nitrite reductase [NAD(P)H] large subunit: CEK71_13175.

## Further reactions
* Acetyl-CoA <=> Malonyl-CoA. ATP + Acetyl-CoA + HCO3- <=> ADP + Orthophosphate + Malonyl-CoA (R00742, EC 6.4.1.2). Catalysed by acetyl-CoA carboxylase, biotin carboxylase subunit: accC (CEK71_10210); acetyl-CoA carboxylase carboxyl transferase subunit alpha: accA (CEK71_02025); acetyl-CoA carboxylase carboxyl transferase subunit beta: CEK71_08920; acetyl-CoA carboxylase biotin carboxyl carrier protein: accB (CEK71_10215).
* Propanoyl-CoA <=> L-erythro-3-Methylmalyl-CoA. Propanoyl-CoA + Glyoxylate <=> L-erythro-3-Methylmalyl-CoA (R00934, EC 4.1.3.24). Catalysed by malyl-CoA/(S)-citramalyl-CoA lyase: CEK71_18035.
* (3S)-Citramalyl-CoA <=> Acetyl-CoA + Pyruvate (R00237, EC 4.1.3.25). Catalysed by malyl-CoA/(S)-citramalyl-CoA lyase: CEK71_18035.
* 4-Hydroxy-2-oxopentanoate <=> Pyruvate + Acetaldehyde. Acetaldehyde + Pyruvate <=> 4-Hydroxy-2-oxopentanoate (R00750, EC 4.1.3.39). Catalysed by 4-hydroxy 2-oxovalerate aldolase: CEK71_06530.
* Oxaloacetate + Acetyl-CoA <=> Citrate. Citrate + CoA <=> Acetyl-CoA + H2O + Oxaloacetate (R00351, EC 2.3.3.1). Catalysed by citrate synthase: gltA (CEK71_12305).
* 2-Oxoglutarate <=> L-Glutamate. L-Glutamate + NADP+ + H2O <=> 2-Oxoglutarate + Ammonia + NADPH + H+ (R00248, EC 1.4.1.13). Catalysed by glutamate synthase (NADPH) large chain: CEK71_16525.
* 5-Oxopentanoate <=> Glutarate. 5-Oxopentanoate + NAD+ + H2O <=> Glutarate + NADH + H+ (R02401, EC 1.2.1.20). Catalysed by succinate-semialdehyde dehydrogenase / glutarate-semialdehyde dehydrogenase: CEK71_11450.
* trans-Cinnamate <=> cis-3-(3-Carboxyethenyl)-3,5-cyclohexadiene-1,2-diol. trans-Cinnamate + Oxygen + NADH + H+ <=> cis-3-(3-Carboxyethenyl)-3,5-cyclohexadiene-1,2-diol + NAD+ (R06783, EC 1.14.12.19). Catalysed by 3-phenylpropionate/trans-cinnamate dioxygenase ferredoxin component: CEK71_00210.
* CO2 <=> Formylmethanofuran. Formylmethanofuran + 2 Oxidized ferredoxin + H2O <=> Methanofuran + 2 Reduced ferredoxin + CO2 + 2 H+ (R03015, EC 1.2.7.12). Catalysed by formylmethanofuran dehydrogenase subunit B: CEK71_00110.
* Formylmethanofuran <=> 5-Formyl-5,6,7,8-tetrahydromethanopterin. Formylmethanofuran + 5,6,7,8-Tetrahydromethanopterin <=> Methanofuran + 5-Formyl-5,6,7,8-tetrahydromethanopterin (R03390, EC 2.3.1.101). Catalysed by formylmethanofuran--tetrahydromethanopterin N-formyltransferase: fhcD (CEK71_00135).
* 5-Formyl-5,6,7,8-tetrahydromethanopterin <=> 5,10-Methenyltetrahydromethanopterin. 5,10-Methenyltetrahydromethanopterin + H2O <=> 5-Formyl-5,6,7,8-tetrahydromethanopterin + H+ (R03464, EC 3.5.4.27). Catalysed by methenyltetrahydromethanopterin cyclohydrolase: CEK71_15610.
* Acetate <=> Acetyl phosphate. ATP + Acetate <=> ADP + Acetyl phosphate (R00315, EC 2.7.2.1). Catalysed by acetate kinase: CEK71_17650.
* Acetate <=> Acetyl-CoA. ATP + Acetate + CoA <=> AMP + Diphosphate + Acetyl-CoA (R00235, EC 6.2.1.1). Catalysed by acetyl-CoA synthetase: acs (CEK71_04820).
* Formate + Tetrahydrofolate <=> 10-Formyltetrahydrofolate. Tetrahydrofolate + Formate + ATP <=> ADP + Orthophosphate + 10-Formyltetrahydrofolate (R00943, EC 6.3.4.3). Catalysed by formate--tetrahydrofolate ligase: CEK71_11115.
* 5,10-Methenyltetrahydrofolate <=> 5,10-Methylenetetrahydrofolate. 5,10-Methylenetetrahydrofolate + NADP+ <=> 5,10-Methenyltetrahydrofolate + NADPH (R01220, EC 1.5.1.5). Catalysed by methylenetetrahydrofolate/methylenetetrahydromethanopterin dehydrogenase (NADP+): CEK71_10730.
* 5,10-Methylenetetrahydrofolate <=> 5-Methyltetrahydrofolate. 5-Methyltetrahydrofolate + NAD+ <=> 5,10-Methylenetetrahydrofolate + NADH + H+ (R07168, EC 1.5.1.54). Catalysed by methylenetetrahydrofolate reductase (NADH): metF (CEK71_05865).
* (2R)-3-Sulfolactate <=> 3-Sulfopyruvate. (2R)-3-Sulfolactate + NAD+ <=> 3-Sulfopyruvate + NADH + H+ (R07136, EC 1.1.1.37). Catalysed by malate dehydrogenase: CEK71_10725.
* (S)-Malate <=> Pyruvate + CO2. (S)-Malate + NADP+ <=> Pyruvate + CO2 + NADPH + H+ (R00216, EC 1.1.1.40). Catalysed by malate dehydrogenase (oxaloacetate-decarboxylating)(NADP+): CEK71_10830.
* Methanol <=> Formaldehyde. Methanol + 2 Ferricytochrome cL <=> Formaldehyde + 2 Ferrocytochrome cL + 2 H+ (R01146, EC 1.1.2.10, 1.1.2.7). Catalysed by methanol dehydrogenase (cytochrome c) subunit 1: CEK71_12435; methanol dehydrogenase (cytochrome c) subunit 2: CEK71_12450; lanthanide-dependent methanol dehydrogenase: CEK71_18090, CEK71_20830.
* (Z)-But-2-ene-1,2,3-tricarboxylate <=> (2S,3R)-3-Hydroxybutane-1,2,3-tricarboxylate. (2S,3R)-3-Hydroxybutane-1,2,3-tricarboxylate <=> (Z)-But-2-ene-1,2,3-tricarboxylate + H2O (R04425, EC 4.2.1.99). Catalysed by aconitate hydratase 2 / 2-methylisocitrate dehydratase: acnB.
